One subsystem of 2702.458 (emmamglass/bacterialvaginosis_interactions), a genome-scale metabolic model of Gardnerella vaginalis: 5 reactions and 4 genes.
The model file names no subsystems; reactions are grouped by the subsystem or pathway that their identifiers have in BiGG, VMH, KEGG or MetaCyc, so a group may be only a fragment of its pathway.
Identifiers like clt:CM240_0372 are KEGG genes, often of other species, which seem to stand in for this genome's matching genes.

1. 5-amino-6-(5-phosphoribitylamino)uracil phosphatase, EC 3.1.3.-, 3.1.3.104
   5-Amino-6--5-phosphoribitylaminouracil + H2O -> 4--1-D-Ribitylamino-5-aminouracil + Phosphate  (cytosol)
   Genes: clt:CM240_0372

2. FAD nucleotidohydrolase, EC 3.6.1.18, 3.6.1.9
   FAD + H2O -> FMN + AMP + 2 H+  (cytosol)

3. ATP:riboflavin 5'-phosphotransferase, EC 2.7.1.26
   Riboflavin + ATP <-> FMN + ADP  (cytosol)
   Genes: pra:PALO_10240 or gvg:HMPREF0421_20346 or sbr:SY1_23010

4. Fmn Hydrolase, EC 3.1.3.-, 3.1.3.102, 3.1.3.2
   H2O + FMN -> Phosphate + H+ + Riboflavin  (cytosol)
   Genes: pra:PALO_10240

5. ATP:FMN adenylyltransferase, EC 2.7.7.2
   ATP + FMN -> FAD + PPi  (cytosol)
   Genes: gvg:HMPREF0421_20346 or sbr:SY1_23010

Genes: pra:PALO_10240, gvg:HMPREF0421_20346, sbr:SY1_23010, clt:CM240_0372

Subsystem: Riboflavin metabolism